Pathway: Selenocompound metabolism - Spirosoma sp. SC4-14
KEGG pathway spio00450
Organism: Spirosoma sp. SC4-14 (Prokaryotes > Bacteria > Bacteroidota > Spirosoma)
Derived from the reference map by orthology, which does not show that the pathway is active here.
Only part of this genome's gene assignments is listed here.
Class: Metabolism > Metabolism of other amino acids

Reactions
* Hydrogen selenide => Selenophosphoric acid. ATP + Hydrogen selenide + H2O <=> AMP + Selenophosphoric acid + Orthophosphate (R03595, EC 2.7.9.3). Catalysed by selenide, water dikinase: selD (WBJ53_24695).
* Selenate => Adenylyl selenate. ATP + Selenate <=> Diphosphate + Adenylyl selenate (R04929, EC 2.7.7.4). Catalysed by sulfate adenylyltransferase subunit 2: cysD (WBJ53_14620).
